Starch and sucrose metabolism in Treponema pallidum subsp. pallidum SS14
Subsystem of 455434.6 (emmamglass/PATHGENN), a genome-scale metabolic model of Treponema pallidum subsp. pallidum SS14. It holds 3 reactions and 3 genes.
The model file names no subsystems; reactions are grouped by the subsystem or pathway that their identifiers have in BiGG, VMH, KEGG or MetaCyc, so a group may be only a fragment of its pathway.
The model names genes by KEGG entries, such as tpa:TP_0505. These are probably homologs, not this organism's own genes.

1. Hexokinase (rxn38344_c), EC 2.7.1.1, 2.7.1.4
   FRUCTOSE + ATP <-> ADP + H+ + 6-O-phosphonato-beta-D-fructofuranose  (cytosol)
   Genes: tpa:TP_0505

2. Alpha,Alpha-Trehalase (Vacuolar) (rxn30442_c), EC 3.2.1.28
   TRHL + H2O <-> 2 D-Glucose  (cytosol)
   Genes: kmi:VW41_12890

3. 1,4-alpha-D-Glucan:orthophosphate alpha-D-glucosyltransferase (rxn31426_c), EC 2.4.1.1
   Amylose + Glucose-1-phosphate <-> Starch + Phosphate  (cytosol)
   Genes: tbe:Trebr_1377